One subsystem of 170 (SBRG/bigg_models), a genome-scale metabolic model of an organism or community that the file does not name: 14 reactions and 21 genes.

reaction | equation | compartment | EC | gene rule | PMID
Fumarate reductase | 2-Demethylmenaquinol 8 + Fumarate => 2-Demethylmenaquinone 8 + Succinate | cytosol | 1.3.99.1 | Y75_p4040 and Y75_p4041 and Y75_p4042 and Y75_p4043 | -
Succinyl-CoA synthetase (ADP-forming) | CoA + ATP + Succinate <=> Phosphate + ADP + Succinyl-CoA | cytosol | 6.2.1.5 | Y75_p0707 and Y75_p0708 | -
Fumarase | H2O + Fumarate <=> L-Malate | cytosol | 4.2.1.2 | Y75_p1588 or Y75_p1588 or Y75_p1587 | -
Malate dehydrogenase | NAD+ + L-Malate <=> NADH + Oxaloacetate + H+ | cytosol | 1.1.1.299, 1.1.1.37 | Y75_p3156 | -
Citrate synthase | Acetyl-CoA + Oxaloacetate + H2O => H+ + Citrate + CoA | cytosol | 2.3.3.1, 2.3.3.16, 2.3.3.3 | Y75_p0700 | -
Aconitase (half-reaction A, Citrate hydro-lyase) | Citrate <=> cis-Aconitate + H2O | cytosol | 4.2.1.3 | Y75_p0115 or Y75_p1251 | -
Aconitase (half-reaction B, Isocitrate hydro-lyase) | H2O + cis-Aconitate <=> Isocitrate | cytosol | 4.2.1.3 | Y75_p0115 or Y75_p1251 | -
Isocitrate dehydrogenase (NADP) | Isocitrate + NADP+ <=> 2-Oxoglutarate + NADPH + CO2 | cytosol | 1.1.1.42 | Y75_p1106 | -
2-Oxogluterate dehydrogenase | NAD+ + 2-Oxoglutarate + CoA => Succinyl-CoA + CO2 + NADH | cytosol | 1.2.1.52, 1.2.4.2, 1.8.1.4 | Y75_p0113 and Y75_p0705 and Y75_p0706 | -
Citrate lyase | Citrate => Acetate + Oxaloacetate | cytosol | 4.1.3.6 | (Y75_p0604 and Y75_p0605 and Y75_p0606) and Y75_p0603 | -
Malate oxidase | O2 + L-Malate <=> Hydrogen peroxide + Oxaloacetate | cytosol | 1.1.5.4 | - | -
Malate dehydrogenase (ubiquinone 8 as acceptor) | L-Malate + Ubiquinone-8 => Ubiquinol-8 + Oxaloacetate | cytosol | - | Y75_p2171 | -
Malate dehydrogenase (menaquinone 8 as acceptor) | L-Malate + Menaquinone 8 => Menaquinol 8 + Oxaloacetate | cytosol | - | Y75_p2171 | -
Fumarate reductase | Fumarate + Menaquinol 8 => Menaquinone 8 + Succinate | cytosol | - | Y75_p4040 and Y75_p4041 and Y75_p4042 and Y75_p4043 | -

Genes: Y75_p0115, Y75_p1251, Y75_p0113, Y75_p0705, Y75_p0706, Y75_p0604, Y75_p0605, Y75_p0606, Y75_p0603, Y75_p0700, Y75_p4040, Y75_p4041, Y75_p4042, Y75_p4043, Y75_p1588, Y75_p1587, Y75_p1106, Y75_p3156, Y75_p2171, Y75_p0707, Y75_p0708

Subsystem: Citric Acid Cycle